Streptomycin biosynthesis in Ligilactobacillus aviarius
Subsystem of Lactobacillus aviarius strain UMNLAv76 (Tjmoutinho/Lactobacillus), a genome-scale metabolic model of Ligilactobacillus aviarius. It holds 3 reactions and 4 genes.
The model file names no subsystems; reactions are grouped by the subsystem or pathway that their identifiers have in BiGG, VMH, KEGG or MetaCyc, so a group may be only a fragment of its pathway.

- H2O + Inositol 3-phosphate → Phosphate + L-Inositol in the cytosol. 1D-myo-Inositol 3-phosphate phosphohydrolase (EC 3.1.3.25), encoded by 1606__SBML_DOTASBML_DOT__peg_._72.
- ATP + Streptomycin ⇌ ADP + Streptomycin 6-phosphate in the cytosol. ATP:streptomycin 6-phosphotransferase (EC 2.7.1.72), encoded by 1606__SBML_DOTASBML_DOT__peg_._544 or 1606__SBML_DOTASBML_DOT__peg_._852.
- ATP + D-Glucose ⇌ ADP + H+ + D-glucose-6-phosphate in the cytosol. ATP:D-glucose 6-phosphotransferase (EC 2.7.1.1, 2.7.1.2), encoded by 1606__SBML_DOTASBML_DOT__peg_._612.

Genes: 1606__SBML_DOTASBML_DOT__peg_._72, 1606__SBML_DOTASBML_DOT__peg_._544, 1606__SBML_DOTASBML_DOT__peg_._852, 1606__SBML_DOTASBML_DOT__peg_._612